A KEGG organism pathway
Organism: Mycobacterium paraintracellulare (Prokaryotes > Bacteria > Actinomycetota > Mycobacterium) (part 9 of 9)
Derived from the reference map by orthology, which does not show that the pathway is active here.

## Further reactions
* ITP <=> IDP. ATP + IDP <=> ADP + ITP (R00722, EC 2.7.4.6). Catalysed by nucleoside-diphosphate kinase: OCQ_15500.
* Ethanol <=> Acetaldehyde. Ethanol + NADP+ <=> Acetaldehyde + NADPH + H+ (R00746, EC 1.1.1.2). Catalysed by alcohol dehydrogenase (NADP+): OCQ_38590.
* Ethanol <=> Acetaldehyde. Ethanol + NAD+ <=> Acetaldehyde + NADH + H+ (R00754, EC 1.1.1.1). Catalysed by alcohol dehydrogenase: OCQ_50400; S-(hydroxymethyl)glutathione dehydrogenase / alcohol dehydrogenase: OCQ_06130, OCQ_19730; alcohol dehydrogenase, propanol-preferring: OCQ_25430.
* Mannitol <=> D-Fructose. Mannitol + NAD+ <=> D-Fructose + NADH + H+ (R00868, EC 1.1.1.67). Catalysed by mannitol 2-dehydrogenase: OCQ_48460.
* D-Sorbitol <=> D-Fructose. D-Sorbitol + NAD+ <=> D-Fructose + NADH + H+ (R00875, EC 1.1.1.14). Catalysed by L-iditol 2-dehydrogenase: OCQ_50460.
* Dolichyl phosphate D-mannose <=> GDP-mannose + Dolichyl phosphate. GDP-mannose + Dolichyl phosphate <=> GDP + Dolichyl phosphate D-mannose (R01009, EC 2.4.1.83). Catalysed by dolichol-phosphate mannosyltransferase: OCQ_22940.
* D-Ribose <=> D-Ribose 5-phosphate. ATP + D-Ribose <=> ADP + D-Ribose 5-phosphate (R01051, EC 2.7.1.15). Catalysed by ribokinase: OCQ_03030, OCQ_15610.
* Butanal <=> Butanoyl-CoA. Butanal + CoA + NAD+ <=> Butanoyl-CoA + NADH + H+ (R01172, EC 1.2.1.10). Catalysed by acetaldehyde dehydrogenase: OCQ_05510.
* O-Acetyl-L-homoserine <=> L-Homocysteine. O-Acetyl-L-homoserine + Hydrogen sulfide <=> L-Homocysteine + Acetate (R01287, EC 2.5.1.49). Catalysed by O-acetylhomoserine (thiol)-lyase: OCQ_43080.
* 5-Methylcytosine <=> Thymine. 5-Methylcytosine + H2O <=> Thymine + Ammonia (R01411, EC 3.5.4.1). Catalysed by cytosine/creatinine deaminase: OCQ_20850.
* Cob(I)alamin <=> Cobamide coenzyme. ATP + Cob(I)alamin <=> Triphosphate + Cobamide coenzyme (R01492, EC 2.5.1.17). Catalysed by cob(I)alamin adenosyltransferase: OCQ_13600; cob(I)alamin adenosyltransferase: OCQ_36530.
* Pyridoxal <=> Pyridoxine. Pyridoxine + NADP+ <=> Pyridoxal + NADPH + H+ (R01708, EC 1.1.1.65). Catalysed by pyridoxine 4-dehydrogenase: OCQ_34450, OCQ_39870, OCQ_45920.
* Pyridoxal <=> Pyridoxamine. Pyridoxamine + H2O + Oxygen <=> Pyridoxal + Ammonia + Hydrogen peroxide (R01710, EC 1.4.3.5). Catalysed by pyridoxamine 5'-phosphate oxidase: OCQ_09010.
* Pyridoxal <=> Pyridoxine. Pyridoxine + Oxygen <=> Pyridoxal + Hydrogen peroxide (R01711, EC 1.4.3.5). Catalysed by pyridoxamine 5'-phosphate oxidase: OCQ_09010.
* (R)-S-Lactoylglutathione <=> (R)-Lactate. (R)-S-Lactoylglutathione + H2O <=> Glutathione + (R)-Lactate (R01736, EC 3.1.2.6). Catalysed by hydroxyacylglutathione hydrolase: OCQ_34090.
* O-Acetyl-L-homoserine <=> L-Homoserine. Acetyl-CoA + L-Homoserine <=> CoA + O-Acetyl-L-homoserine (R01776, EC 2.3.1.31). Catalysed by homoserine O-acetyltransferase/O-succinyltransferase: OCQ_43090.
* O-Acetyl-L-homoserine <=> L-Homocysteine. O-Acetyl-L-homoserine + Thiosulfate + Thioredoxin + H+ <=> L-Homocysteine + Sulfite + Thioredoxin disulfide + Acetate (R02026). Catalysed by cystathionine gamma-synthase: OCQ_11110; O-acetylhomoserine (thiol)-lyase: OCQ_43080.
* Imidazole-4-acetaldehyde <=> Imidazole-4-acetate. Imidazole-4-acetaldehyde + NAD+ + H2O <=> Imidazole-4-acetate + NADH + H+ (R04065, EC 1.2.1.3). Catalysed by aldehyde dehydrogenase (NAD+): OCQ_06200, OCQ_08280, OCQ_11820, OCQ_12480, OCQ_14770, OCQ_16620, OCQ_17710, OCQ_20420, OCQ_28090, OCQ_28270, OCQ_29170, OCQ_35100, OCQ_49670, OCQ_50730, OCQ_51300.
* N-Methylhistamine <=> Methylimidazole acetaldehyde. N-Methylhistamine + H2O + Oxygen <=> Methylimidazole acetaldehyde + Ammonia + Hydrogen peroxide (R04674, EC 1.4.3.4). Catalysed by monoamine oxidase: OCQ_11620, OCQ_40230.
* Nicotinamide-beta-riboside <=> Nicotinamide. Nicotinamide-beta-riboside + Orthophosphate <=> Nicotinamide + alpha-D-Ribose 1-phosphate (R02294, EC 2.4.2.1). Catalysed by purine-nucleoside phosphorylase: OCQ_42780.
* Nicotinamide D-ribonucleotide <=> NAD+. NAD+ + H2O <=> AMP + Nicotinamide D-ribonucleotide (R00103, EC 3.6.1.22, 3.6.1.9). Catalysed by NAD+ diphosphatase: OCQ_41150; nucleoside triphosphate diphosphatase: OCQ_10600.
* Nicotinamide D-ribonucleotide <=> NAD+. ATP + Nicotinamide D-ribonucleotide <=> Diphosphate + NAD+ (R00137, EC 2.7.7.18). Catalysed by nicotinate-nucleotide adenylyltransferase: OCQ_15680.
* Deoxycytidine <=> Deoxyuridine. Deoxycytidine + H2O <=> Deoxyuridine + Ammonia (R02485, EC 3.5.4.5). Catalysed by cytidine deaminase: OCQ_42890.
* Deoxyuridine <=> Uracil. Deoxyuridine + Orthophosphate <=> Uracil + 2-Deoxy-D-ribose 1-phosphate (R02484, EC 2.4.2.4, 2.4.2.1). Catalysed by thymidine phosphorylase: OCQ_42880; purine-nucleoside phosphorylase: OCQ_42780.
* (R)-S-Lactoylglutathione <=> Methylglyoxal. (R)-S-Lactoylglutathione <=> Glutathione + Methylglyoxal (R02530, EC 4.4.1.5). Catalysed by lactoylglutathione lyase: OCQ_20280, OCQ_37320.
* beta-D-Fructose 6-phosphate <=> alpha-D-Glucose 6-phosphate. alpha-D-Glucose 6-phosphate <=> beta-D-Fructose 6-phosphate (R02740, EC 5.3.1.9). Catalysed by glucose-6-phosphate isomerase: OCQ_09490.
* 2-Deoxy-D-ribose 5-phosphate <=> D-Glyceraldehyde 3-phosphate. 2-Deoxy-D-ribose 5-phosphate <=> D-Glyceraldehyde 3-phosphate + Acetaldehyde (R01066, EC 4.1.2.4). Catalysed by deoxyribose-phosphate aldolase: OCQ_46700.
* 2-Deoxy-D-ribose 5-phosphate <=> Deoxyribose. 2-Deoxy-D-ribose 5-phosphate + ADP <=> Deoxyribose + ATP (R02750, EC 2.7.1.15). Catalysed by ribokinase: OCQ_03030, OCQ_15610.
* 3-Oxoacyl-[acyl-carrier protein] <=> (3R)-3-Hydroxyacyl-[acyl-carrier protein]. (3R)-3-Hydroxyacyl-[acyl-carrier protein] + NADP+ <=> 3-Oxoacyl-[acyl-carrier protein] + NADPH + H+ (R02767, EC 1.1.1.100). Catalysed by 3-oxoacyl-[acyl-carrier protein] reductase: OCQ_07730, OCQ_14020, OCQ_14200, OCQ_16430, OCQ_17410, OCQ_17580, OCQ_17600, OCQ_17850, OCQ_17860, OCQ_27220, OCQ_29340, OCQ_41480, OCQ_41800, OCQ_49280, OCQ_51800, OCQ_51930.
* UDP-N-acetylmuramoyl-L-alanine <=> UDP-N-acetylmuramoyl-L-alanyl-D-glutamate. ATP + UDP-N-acetylmuramoyl-L-alanine + D-Glutamate <=> ADP + Orthophosphate + UDP-N-acetylmuramoyl-L-alanyl-D-glutamate (R02783, EC 6.3.2.9). Catalysed by UDP-N-acetylmuramoylalanine--D-glutamate ligase: OCQ_21920.
* UDP-N-acetylmuramoyl-L-alanyl-gamma-D-glutamyl-L-lysine <=> UDPMurNAc(oyl-L-Ala-D-gamma-Glu-L-Lys-D-Ala-D-Ala). ATP + UDP-N-acetylmuramoyl-L-alanyl-gamma-D-glutamyl-L-lysine + D-Alanyl-D-alanine <=> ADP + Orthophosphate + UDPMurNAc(oyl-L-Ala-D-gamma-Glu-L-Lys-D-Ala-D-Ala) (R04573, EC 6.3.2.10). Catalysed by UDP-N-acetylmuramoyl-tripeptide--D-alanyl-D-alanine ligase: OCQ_21900.
* UDPMurNAc(oyl-L-Ala-D-gamma-Glu-L-Lys-D-Ala-D-Ala) <=> MurAc(oyl-L-Ala-D-gamma-Glu-L-Lys-D-Ala-D-Ala)-diphospho-undecaprenol. UDPMurNAc(oyl-L-Ala-D-gamma-Glu-L-Lys-D-Ala-D-Ala) + di-trans,poly-cis-Undecaprenyl phosphate <=> UMP + MurAc(oyl-L-Ala-D-gamma-Glu-L-Lys-D-Ala-D-Ala)-diphospho-undecaprenol (R05629, EC 2.7.8.13). Catalysed by phospho-N-acetylmuramoyl-pentapeptide-transferase: OCQ_21910.
* MurAc(oyl-L-Ala-D-gamma-Glu-L-Lys-D-Ala-D-Ala)-diphospho-undecaprenol <=> Undecaprenyl-diphospho-N-acetylmuramoyl-(N-acetylglucosamine)-L-alanyl-gamma-D-glutamyl-L-lysyl-D-alanyl-D-alanine. MurAc(oyl-L-Ala-D-gamma-Glu-L-Lys-D-Ala-D-Ala)-diphospho-undecaprenol + UDP-N-acetyl-alpha-D-glucosamine <=> Undecaprenyl-diphospho-N-acetylmuramoyl-(N-acetylglucosamine)-L-alanyl-gamma-D-glutamyl-L-lysyl-D-alanyl-D-alanine + UDP (R05662, EC 2.4.1.227). Catalysed by UDP-N-acetylglucosamine--N-acetylmuramyl-(pentapeptide) pyrophosphoryl-undecaprenol N-acetylglucosamine transferase: OCQ_21940.
* Undecaprenyl-diphospho-N-acetylmuramoyl-(N-acetylglucosamine)-L-alanyl-gamma-D-glutamyl-L-lysyl-D-alanyl-D-alanine <=> Undecaprenyl-diphospho-N-acetylmuramoyl-(N-acetylglucosamine)-L-alanyl-D-isoglutaminyl-L-lysyl-D-alanyl-D-alanine. ATP + Undecaprenyl-diphospho-N-acetylmuramoyl-(N-acetylglucosamine)-L-alanyl-gamma-D-glutamyl-L-lysyl-D-alanyl-D-alanine + Ammonia <=> ADP + Orthophosphate + Undecaprenyl-diphospho-N-acetylmuramoyl-(N-acetylglucosamine)-L-alanyl-D-isoglutaminyl-L-lysyl-D-alanyl-D-alanine (R05030, EC 6.3.5.13). Catalysed by lipid II isoglutaminyl synthase (glutamine-hydrolysing): OCQ_03440; lipid II isoglutaminyl synthase (glutamine-hydrolysing): OCQ_03450.
* XTP <=> Xanthosine 5'-phosphate. XTP + H2O <=> Xanthosine 5'-phosphate + Diphosphate (R02720, EC 3.6.1.66). Catalysed by XTP/dITP diphosphohydrolase: OCQ_13900.
* 5-Hydroxyindoleacetaldehyde <=> Serotonin. Serotonin + H2O + Oxygen <=> 5-Hydroxyindoleacetaldehyde + Ammonia + Hydrogen peroxide (R02908, EC 1.4.3.4). Catalysed by monoamine oxidase: OCQ_11620, OCQ_40230.
* Pantetheine <=> Pantetheine 4'-phosphate. ATP + Pantetheine <=> ADP + Pantetheine 4'-phosphate (R02971, EC 2.7.1.33). Catalysed by type I pantothenate kinase: OCQ_11210; type III pantothenate kinase: OCQ_04820.
* UDP-N-acetylmuramoyl-L-alanine <=> UDP-N-acetylmuramate. ATP + UDP-N-acetylmuramate + L-Alanine <=> ADP + Orthophosphate + UDP-N-acetylmuramoyl-L-alanine (R03193, EC 6.3.2.8). Catalysed by UDP-N-acetylmuramate--alanine ligase: OCQ_21950.
* O-Acetyl-L-homoserine <=> L-Cystathionine. O-Acetyl-L-homoserine + L-Cysteine <=> L-Cystathionine + Acetate (R03217, EC 2.5.1.48). Catalysed by cystathionine gamma-synthase: OCQ_11110.
* 4-Trimethylammoniobutanal <=> 4-Trimethylammoniobutanoate. 4-Trimethylammoniobutanal + NAD+ + H2O <=> 4-Trimethylammoniobutanoate + NADH + H+ (R03283, EC 1.2.1.3). Catalysed by aldehyde dehydrogenase (NAD+): OCQ_06200, OCQ_08280, OCQ_11820, OCQ_12480, OCQ_14770, OCQ_16620, OCQ_17710, OCQ_20420, OCQ_28090, OCQ_28270, OCQ_29170, OCQ_35100, OCQ_49670, OCQ_50730, OCQ_51300.
* 2-Carboxy-2,5-dihydro-5-oxofuran-2-acetate <=> 3-Carboxy-cis,cis-muconate (R03307, EC 5.5.1.2). Catalysed by 3-carboxy-cis,cis-muconate cycloisomerase: OCQ_34570.
* 3-Carboxy-cis,cis-muconate <=> 3,4-Dihydroxybenzoate. 3,4-Dihydroxybenzoate + Oxygen <=> 3-Carboxy-cis,cis-muconate (R01631, EC 1.13.11.3). Catalysed by protocatechuate 3,4-dioxygenase, alpha subunit: OCQ_34580; protocatechuate 3,4-dioxygenase, beta subunit: OCQ_34590.
* 3-(2,3-Dihydroxyphenyl)propanoate <=> 2-Hydroxy-6-oxonona-2,4-diene-1,9-dioate. 3-(2,3-Dihydroxyphenyl)propanoate + Oxygen <=> 2-Hydroxy-6-oxonona-2,4-diene-1,9-dioate (R04376, EC 1.13.11.16). Catalysed by 2,3-dihydroxyphenylpropionate 1,2-dioxygenase: OCQ_07500, OCQ_28050.
* 2-Carboxy-2,5-dihydro-5-oxofuran-2-acetate <=> 2-Oxo-2,3-dihydrofuran-5-acetate. 2-Carboxy-2,5-dihydro-5-oxofuran-2-acetate <=> 2-Oxo-2,3-dihydrofuran-5-acetate + CO2 (R03470, EC 4.1.1.44). Catalysed by 4-carboxymuconolactone decarboxylase: OCQ_06230, OCQ_07850, OCQ_08140, OCQ_29000, OCQ_35090, OCQ_39070.
* Cyanate <=> Carbamate. Cyanate + H+ + HCO3- <=> CO2 + Carbamate (R03546, EC 4.2.1.104). Catalysed by cyanate lyase: OCQ_23440, OCQ_45450.
* Carbamate <=> Carbamoyl phosphate. ATP + Carbamate <=> ADP + Carbamoyl phosphate (R01395, EC 6.3.5.5). Catalysed by carbamoyl-phosphate synthase large subunit: OCQ_33480; carbamoyl-phosphate synthase small subunit: OCQ_33490.
* D-Allose 6-phosphate <=> D-Allulose 6-phosphate (R09030, EC 5.3.1.6). Catalysed by ribose 5-phosphate isomerase B: OCQ_15320.
* L-Selenocysteine <=> L-Alanine + Hydrogen selenide. L-Selenocysteine + Reduced acceptor <=> Hydrogen selenide + L-Alanine + Acceptor (R03599, EC 4.4.1.16). Catalysed by cysteine desulfurase / selenocysteine lyase: OCQ_32770.
* Aminoacetone <=> Methylglyoxal. Aminoacetone + H2O + Oxygen <=> Methylglyoxal + Ammonia + Hydrogen peroxide (R02529, EC 1.4.3.4). Catalysed by monoamine oxidase: OCQ_11620, OCQ_40230.
* Phylloquinone <=> Phylloquinol. Phylloquinone + NADH + H+ <=> Phylloquinol + NAD+ (R03816, EC 1.6.5.2). Catalysed by NAD(P)H dehydrogenase (quinone): OCQ_37880.
* Glutaminyl-tRNA <=> L-Glutamyl-tRNA(Gln). Glutaminyl-tRNA + L-Glutamate + Orthophosphate + ADP <=> L-Glutamyl-tRNA(Gln) + L-Glutamine + ATP + H2O (R03905, EC 6.3.5.7). Catalysed by aspartyl-tRNA(Asn)/glutamyl-tRNA(Gln) amidotransferase subunit A: OCQ_37990; aspartyl-tRNA(Asn)/glutamyl-tRNA(Gln) amidotransferase subunit B: OCQ_37950; aspartyl-tRNA(Asn)/glutamyl-tRNA(Gln) amidotransferase subunit C: OCQ_38000.
* 3-Hydroxyisovaleryl-CoA <=> 3-Methylcrotonyl-CoA. 3-Hydroxyisovaleryl-CoA <=> 3-Methylcrotonyl-CoA + H2O (R04137, EC 4.2.1.17). Catalysed by enoyl-CoA hydratase: OCQ_11020, OCQ_15110, OCQ_32220, OCQ_38520; 3-hydroxyacyl-CoA dehydrogenase / enoyl-CoA hydratase / 3-hydroxybutyryl-CoA epimerase: OCQ_08620.
* (2S,3S)-3-Hydroxy-2-methylbutanoyl-CoA <=> 2-Methylacetoacetyl-CoA. (2S,3S)-3-Hydroxy-2-methylbutanoyl-CoA + NAD+ <=> 2-Methylacetoacetyl-CoA + NADH + H+ (R04203, EC 1.1.1.35). Catalysed by 3-hydroxyacyl-CoA dehydrogenase / enoyl-CoA hydratase / 3-hydroxybutyryl-CoA epimerase: OCQ_08620.
* (2S,3S)-3-Hydroxy-2-methylbutanoyl-CoA <=> 2-Methylbut-2-enoyl-CoA. (2S,3S)-3-Hydroxy-2-methylbutanoyl-CoA <=> 2-Methylbut-2-enoyl-CoA + H2O (R04204, EC 4.2.1.17). Catalysed by enoyl-CoA hydratase: OCQ_11020, OCQ_15110, OCQ_32220, OCQ_38520; 3-hydroxyacyl-CoA dehydrogenase / enoyl-CoA hydratase / 3-hydroxybutyryl-CoA epimerase: OCQ_08620.
* 2-Methylbut-2-enoyl-CoA <=> (S)-2-Methylbutanoyl-CoA. (S)-2-Methylbutanoyl-CoA + Acceptor <=> 2-Methylbut-2-enoyl-CoA + Reduced acceptor (R03172, EC 1.3.8.5, 1.3.8.7). Catalysed by acyl-CoA dehydrogenase: OCQ_00320, OCQ_02690, OCQ_07870, OCQ_09720, OCQ_27260, OCQ_28540, OCQ_29300, OCQ_38930, OCQ_39860, OCQ_39950, OCQ_48060, OCQ_49530, OCQ_50700; short-chain 2-methylacyl-CoA dehydrogenase: OCQ_15050.
* 3-(3-Hydroxyphenyl)propanoic acid <=> 3-(2,3-Dihydroxyphenyl)propanoate. 3-(3-Hydroxyphenyl)propanoic acid + Oxygen + NADH + H+ <=> 3-(2,3-Dihydroxyphenyl)propanoate + H2O + NAD+ (R06786, EC 1.14.13.127). Catalysed by 3-(3-hydroxy-phenyl)propionate hydroxylase: OCQ_07490.
* Phenylpropanoate <=> cis-3-(Carboxy-ethyl)-3,5-cyclo-hexadiene-1,2-diol. Phenylpropanoate + Oxygen + NADH + H+ <=> cis-3-(Carboxy-ethyl)-3,5-cyclo-hexadiene-1,2-diol + NAD+ (R06782, EC 1.14.12.19). Catalysed by 3-phenylpropionate/trans-cinnamate dioxygenase ferredoxin reductase component: OCQ_25350.
* 5-Hydroxyindoleacetaldehyde <=> 5-Hydroxyindoleacetate. 5-Hydroxyindoleacetaldehyde + NAD+ + H2O <=> 5-Hydroxyindoleacetate + H+ + NADH (R04903, EC 1.2.1.3). Catalysed by aldehyde dehydrogenase (NAD+): OCQ_06200, OCQ_08280, OCQ_11820, OCQ_12480, OCQ_14770, OCQ_16620, OCQ_17710, OCQ_20420, OCQ_28090, OCQ_28270, OCQ_29170, OCQ_35100, OCQ_49670, OCQ_50730, OCQ_51300.
* 5-Hydroxykynurenamine <=> 4,6-Dihydroxyquinoline. 5-Hydroxykynurenamine + H2O + Oxygen <=> 4,6-Dihydroxyquinoline + Ammonia + Hydrogen peroxide + H2O (R04908, EC 1.4.3.4). Catalysed by monoamine oxidase: OCQ_11620, OCQ_40230.
* Se-Methyl-L-selenocysteine <=> Methaneselenol. Se-Methyl-L-selenocysteine + H2O <=> Pyruvate + Ammonia + Methaneselenol (R09366, EC 4.4.1.1). Catalysed by cystathionine gamma-lyase: OCQ_38070.
* L-Selenocysteine <=> L-Selenocystathionine. O-Phosphorylhomoserine + L-Selenocysteine <=> L-Selenocystathionine + Orthophosphate (R04944, EC 2.5.1.48). Catalysed by cystathionine gamma-synthase: OCQ_11110.
* L-Selenocystathionine <=> Selenohomocysteine. L-Selenocystathionine + H2O <=> Selenohomocysteine + Ammonia + Pyruvate (R04941, EC 4.4.1.13). Catalysed by cysteine-S-conjugate beta-lyase: OCQ_19840.
* Selenohomocysteine <=> L-Selenomethionine. Selenohomocysteine + 5-Methyltetrahydropteroyltri-L-glutamate <=> L-Selenomethionine + Tetrahydropteroyltri-L-glutamate (R09365, EC 2.1.1.13, 2.1.1.14). Catalysed by 5-methyltetrahydrofolate--homocysteine methyltransferase: OCQ_22340; 5-methyltetrahydropteroyltriglutamate--homocysteine methyltransferase: OCQ_11670.
* L-Selenomethionine <=> Methaneselenol. L-Selenomethionine + H2O <=> Methaneselenol + Ammonia + 2-Oxobutanoate (R04770, EC 4.4.1.1). Catalysed by cystathionine gamma-lyase: OCQ_38070.
* L-Selenomethionine <=> Selenomethionyl-tRNA(Met). ATP + L-Selenomethionine + tRNA(Met) <=> AMP + Diphosphate + Selenomethionyl-tRNA(Met) (R04773, EC 6.1.1.10). Catalysed by methionyl-tRNA synthetase: OCQ_10400.
* L-Selenocysteine <=> L-Selenocystathionine. O-Succinyl-L-homoserine + L-Selenocysteine <=> L-Selenocystathionine + Succinate (R04946, EC 2.5.1.48). Catalysed by cystathionine gamma-synthase: OCQ_11110.
* trans-3-Chloroacrylic acid <=> trans-3-Chloroallyl aldehyde. trans-3-Chloroallyl aldehyde + H2O <=> trans-3-Chloroacrylic acid + 2 H+ (R05237, EC 1.2.1.3). Catalysed by aldehyde dehydrogenase (NAD+): OCQ_06200, OCQ_08280, OCQ_11820, OCQ_12480, OCQ_14770, OCQ_16620, OCQ_17710, OCQ_20420, OCQ_28090, OCQ_28270, OCQ_29170, OCQ_35100, OCQ_49670, OCQ_50730, OCQ_51300.
* trans-3-Chloroallyl aldehyde <=> trans-3-Chloro-2-propene-1-ol. trans-3-Chloro-2-propene-1-ol + NAD+ <=> trans-3-Chloroallyl aldehyde + NADH + H+ (R05233, EC 1.1.1.1). Catalysed by alcohol dehydrogenase: OCQ_50400; S-(hydroxymethyl)glutathione dehydrogenase / alcohol dehydrogenase: OCQ_06130, OCQ_19730; alcohol dehydrogenase, propanol-preferring: OCQ_25430.
* trans-3-Chloro-2-propene-1-ol <=> trans-1,3-Dichloropropene. trans-1,3-Dichloropropene + H2O <=> trans-3-Chloro-2-propene-1-ol + Hydrochloric acid (R05367, EC 3.8.1.5). Catalysed by haloalkane dehalogenase: OCQ_03130, OCQ_19820.
* cis-3-Chloroacrylic acid <=> cis-3-Chloroallyl aldehyde. cis-3-Chloroallyl aldehyde + H2O <=> cis-3-Chloroacrylic acid + 2 H+ (R05238, EC 1.2.1.3). Catalysed by aldehyde dehydrogenase (NAD+): OCQ_06200, OCQ_08280, OCQ_11820, OCQ_12480, OCQ_14770, OCQ_16620, OCQ_17710, OCQ_20420, OCQ_28090, OCQ_28270, OCQ_29170, OCQ_35100, OCQ_49670, OCQ_50730, OCQ_51300.
* cis-3-Chloroallyl aldehyde <=> cis-3-Chloro-2-propene-1-ol. cis-3-Chloro-2-propene-1-ol + NAD+ <=> cis-3-Chloroallyl aldehyde + NADH + H+ (R05234, EC 1.1.1.1). Catalysed by alcohol dehydrogenase: OCQ_50400; S-(hydroxymethyl)glutathione dehydrogenase / alcohol dehydrogenase: OCQ_06130, OCQ_19730; alcohol dehydrogenase, propanol-preferring: OCQ_25430.
* cis-3-Chloro-2-propene-1-ol <=> cis-1,3-Dichloropropene. cis-1,3-Dichloropropene + H2O <=> cis-3-Chloro-2-propene-1-ol + Hydrochloric acid (R05368, EC 3.8.1.5). Catalysed by haloalkane dehalogenase: OCQ_03130, OCQ_19820.
* Chloroacetic acid <=> Chloroacetaldehyde. Chloroacetaldehyde + NAD+ + H2O <=> Chloroacetic acid + NADH + H+ (R05286, EC 1.2.1.3). Catalysed by aldehyde dehydrogenase (NAD+): OCQ_06200, OCQ_08280, OCQ_11820, OCQ_12480, OCQ_14770, OCQ_16620, OCQ_17710, OCQ_20420, OCQ_28090, OCQ_28270, OCQ_29170, OCQ_35100, OCQ_49670, OCQ_50730, OCQ_51300.
* 2-Chloroethanol <=> 1,2-Dichloroethane. 1,2-Dichloroethane + H2O <=> 2-Chloroethanol + Hydrochloric acid (R05284, EC 3.8.1.5). Catalysed by haloalkane dehalogenase: OCQ_03130, OCQ_19820.
* Chloroacetic acid <=> Glycolate. Chloroacetic acid + H2O <=> Glycolate + Hydrochloric acid (R05287, EC 3.8.1.2). Catalysed by 2-haloacid dehalogenase: OCQ_01430, OCQ_06510.
* Adipyl-CoA <=> 5-Carboxy-2-pentenoyl-CoA. Adipyl-CoA + FAD <=> 5-Carboxy-2-pentenoyl-CoA + FADH2 (R06943, EC 1.3.99.-). Catalysed by acyl-CoA dehydrogenase: OCQ_14010.
* cis-2-Chloro-4-carboxymethylenebut-2-en-1,4-olide <=> 2-Chloromaleylacetate. cis-2-Chloro-4-carboxymethylenebut-2-en-1,4-olide + H2O <=> 2-Chloromaleylacetate (R05511, EC 3.1.1.45). Catalysed by carboxymethylenebutenolidase: OCQ_22900.
* Biuret <=> Urea-1-carboxylate. Biuret + H2O <=> Urea-1-carboxylate + Ammonia (R05563, EC 3.5.1.84). Catalysed by biuret amidohydrolase: OCQ_14390.
* Cobalt-precorrin 3 <=> Cobalt-precorrin 4. Cobalt-precorrin 3 + S-Adenosyl-L-methionine <=> Cobalt-precorrin 4 + S-Adenosyl-L-homocysteine (R05809, EC 2.1.1.131). Catalysed by precorrin-2 C20-methyltransferase / precorrin-3B C17-methyltransferase: OCQ_22800.
* 4'-Hydroxyacetophenone <=> 4-Hydroxyphenyl acetate. 4'-Hydroxyacetophenone + NADPH + H+ + Oxygen <=> 4-Hydroxyphenyl acetate + NADP+ + H2O (R06892, EC 1.14.13.84). Catalysed by 4-hydroxyacetophenone monooxygenase: OCQ_24960.
* 4-Fluoromuconolactone <=> 2-Maleylacetate. 4-Fluoromuconolactone + H2O <=> 2-Maleylacetate + Hydrofluoric acid (R08121, EC 3.1.1.45). Catalysed by carboxymethylenebutenolidase: OCQ_22900.
* Linamarin <=> Acetone cyanohydrin. Linamarin + H2O <=> Acetone cyanohydrin + beta-D-Glucose (R10040, EC 3.2.1.21). Catalysed by beta-glucosidase: OCQ_50120.
* (S)-2-Aminobutanoate <=> 2-Oxobutanoate. (S)-2-Aminobutanoate + 2-Oxoglutarate <=> 2-Oxobutanoate + L-Glutamate (R10991, EC 2.6.1.42). Catalysed by branched-chain amino acid aminotransferase: OCQ_21410.
* (S)-2-Aminobutanoate <=> gamma-L-Glutamyl-L-2-aminobutyrate. ATP + L-Glutamate + (S)-2-Aminobutanoate <=> ADP + Orthophosphate + gamma-L-Glutamyl-L-2-aminobutyrate (R10993, EC 6.3.2.2). Catalysed by glutamate---cysteine ligase: OCQ_03540.
* Triacylated phosphatidyl-myo-inositol tetramannoside <=> Triacylated phosphatidyl-myo-inositol pentamannoside. beta-D-Mannosylphosphodecaprenol + Triacylated phosphatidyl-myo-inositol tetramannoside <=> Decaprenol phosphate + Triacylated phosphatidyl-myo-inositol pentamannoside (R11997, EC 2.4.1.-). Catalysed by alpha-1,2-mannosyltransferase: OCQ_12120.
* Bilirubin <=> Biliverdin. Bilirubin + Oxidised coenzyme F420-(gamma-Glu)n <=> Biliverdin + Reduced coenzyme F420-(gamma-Glu)n (R12481, EC 1.3.98.-). Catalysed by F420H(2)-dependent biliverdin reductase: OCQ_22730.
* Daidzin <=> Daidzein. Daidzin + H2O <=> Daidzein + beta-D-Glucose (R13051, EC 3.2.1.21). Catalysed by beta-glucosidase: OCQ_50120.
* 1,3,4,6-Tetrachloro-1,4-cyclohexadiene + H2O <=> 2,4,5-Trichloro-2,5-cyclohexadiene-1-ol + Hydrochloric acid (R05369, EC 3.8.1.5). Catalysed by haloalkane dehalogenase: OCQ_03130, OCQ_19820.
* 2,4,5-Trichloro-2,5-cyclohexadiene-1-ol + H2O <=> 2,5-Dichloro-2,5-cyclohexadiene-1,4-diol + Hydrochloric acid (R05370, EC 3.8.1.5). Catalysed by haloalkane dehalogenase: OCQ_03130, OCQ_19820.

## Other genes on the map
* OCQ_05600: hypothetical protein [K01822; EC 5.3.3.1]
* OCQ_06120: steroid delta-isomerase [K01822; EC 5.3.3.1]
* OCQ_11170: steroid delta-isomerase [K01822; EC 5.3.3.1]
* OCQ_13340: steroid delta-isomerase [K01822; EC 5.3.3.1]
* OCQ_13510: F0F1 ATP synthase subunit [K02108]
* OCQ_13540: F0F1 ATP synthase subunit delta [K02109, K02113]
* OCQ_13520: ATP synthase F0 sector subunit [K02110]
* OCQ_13550: F0F1 ATP synthase subunit alpha [K02111; EC 7.1.2.2, 7.2.2.1]
* OCQ_13570: F0F1 ATP synthase subunit beta [K02112; EC 7.1.2.2, 7.2.2.1]
* OCQ_13580: F0F1 ATP synthase subunit epsilon [K02114]
* OCQ_13560: F0F1 ATP synthase subunit gamma [K02115]
* OCQ_32720: ctaD [K02274; EC 7.1.1.9]
* OCQ_38560: ctaD [K02274; EC 7.1.1.9]
* OCQ_21520: cytochrome c oxidase, subunit 2 [K02275; EC 7.1.1.9]
* OCQ_21590: cytochrome c oxidase, subunit 3 [K02276; EC 7.1.1.9]
* OCQ_07320: FdxB protein [K02639]
* OCQ_21860: pbpB [K03587; EC 3.4.16.4]
* OCQ_10120: dehydrogenase [K03885; EC 1.6.5.9]
* OCQ_25530: DoxD family protein/pyridine nucleotide-disulfide oxidoreductase [K03885; EC 1.6.5.9]
* OCQ_40630: hypothetical protein [K03885; EC 1.6.5.9]
* OCQ_41840: dehydrogenase [K03885; EC 1.6.5.9]
* OCQ_47850: DoxD family protein/pyridine nucleotide-disulfide oxidoreductase [K03885; EC 1.6.5.9]
* OCQ_21580: qcrC [K03889; EC 7.1.1.8]
* OCQ_21570: putative ubiquinol-cytochrome c reductase, iron-sulfur subunit QcrA [K03890; EC 7.1.1.8]
* OCQ_21560: cytochrome b6 [K03891; EC 7.1.1.8]
* OCQ_00180: PbpA protein [K05364]
* OCQ_37240: dacB [K07258; EC 3.4.16.4]
* OCQ_42990: D-alanyl-D-alanine carboxypeptidase [K07258; EC 3.4.16.4]
* OCQ_04570: D-alanyl-D-alanine carboxypeptidase/D-alanyl-D-alanine-endopeptidase [K07259; EC 3.4.16.4, 3.4.21.-]
* OCQ_02350: hypothetical protein [K13686; EC 2.4.2.46]
* OCQ_02160: hypothetical protein [K13687; EC 2.4.2.-]
* OCQ_30470: hypothetical protein [K14340; EC 2.4.1.-]
* OCQ_48520: hypothetical protein [K14340; EC 2.4.1.-]
* OCQ_42800: hypothetical protein [K21302; EC 3.1.3.64]
* OCQ_10820: fatty acid desaturase [K22769; EC 1.14.19.-]
* OCQ_26880: fatty acid desaturase [K22769; EC 1.14.19.-]
* OCQ_27590: fatty acid desaturase [K22769; EC 1.14.19.-]
* OCQ_41630: fatty acid desaturase [K22769; EC 1.14.19.-]
* OCQ_50960: desA3_2 [K22769; EC 1.14.19.-]
* OCQ_26890: ferredoxin [K22770]
* OCQ_41640: oxidoreductase [K22770]
* OCQ_50970: hypothetical protein [K22770]
* OCQ_21530: cytochrome c oxidase polypeptide 4 [K27109; EC 7.1.1.9]
* OCQ_42170: cell envelope-related function transcriptional attenuator [K27775]

Name of this pathway: Metabolic pathways - Mycobacterium paraintracellulare
KEGG pathway mir01100

## Modules complete in this genome
* Valine/isoleucine biosynthesis, pyruvate => valine / 2-oxobutanoate => isoleucine (M00019)
* Serine biosynthesis, glycerate-3P => serine (M00020)
* Cysteine biosynthesis, serine => cysteine (M00021)
* GABA (gamma-Aminobutyrate) shunt (M00027)
* C10-C20 isoprenoid biosynthesis, bacteria (M00364)
* C10-C20 isoprenoid biosynthesis, archaea (M00365)
* Histidine biosynthesis, PRPP => histidine (M00026)
* Ornithine biosynthesis, glutamate => ornithine (M00028)
* De novo purine biosynthesis, PRPP + glutamine => IMP (M00048)
* Adenine ribonucleotide biosynthesis, IMP => ADP,ATP (M00049)
* Guanine ribonucleotide biosynthesis, IMP => GDP,GTP (M00050)
* Pyrimidine ribonucleotide biosynthesis, UMP => UDP/UTP,CDP/CTP (M00052)
* Deoxyribonucleotide biosynthesis, ADP/GDP/CDP/UDP => dATP/dGTP/dCTP/dUTP (M00053)
* beta-Oxidation, acyl-CoA synthesis (M00086)
* Cysteine biosynthesis, homocysteine + serine => cysteine (M00338)
* NADH:quinone oxidoreductase, prokaryotes (M00144)
* Succinate dehydrogenase, prokaryotes (M00149)
* Citrate cycle, first carbon oxidation, oxaloacetate => 2-oxoglutarate (M00010)
* Citrate cycle, second carbon oxidation, 2-oxoglutarate => oxaloacetate (M00011)
* Glyoxylate cycle (M00012)
* Glycolysis, core module involving three-carbon compounds (M00002)
* Gluconeogenesis, oxaloacetate => fructose-6P (M00003)
* Pentose phosphate pathway (Pentose phosphate cycle) (M00004)
* PRPP biosynthesis, ribose-5P => PRPP (M00005)
* Pentose phosphate pathway, oxidative phase, glucose-6P => ribulose-5P (M00006)
* Glycolysis (Embden-Meyerhof pathway), glucose => pyruvate (M00001)
* NAD biosynthesis, aspartate => quinolinate => NAD (M00115)
* Pantothenate biosynthesis, valine/L-aspartate => pantothenate (M00119)
* Pentose phosphate pathway, non-oxidative phase, fructose-6P => ribose-5P (M00007)
* Citrate cycle (TCA cycle, Krebs cycle) (M00009)
* Proline biosynthesis, glutamate => proline (M00015)
* Lysine biosynthesis, succinyl-DAP pathway, aspartate => lysine (M00016)
* Methionine biosynthesis, aspartate => homoserine => methionine (M00017)
* Threonine biosynthesis, aspartate => homoserine => threonine (M00018)
* Coenzyme A biosynthesis, pantothenate => CoA (M00120)
* Cobalamin biosynthesis, cobyrinate a,c-diamide => cobalamin (M00122)
* Biotin biosynthesis, pimeloyl-ACP/CoA => biotin (M00123)
* C5 isoprenoid biosynthesis, non-mevalonate pathway (M00096)
* Lycopene biosynthesis, geranylgeranyl-PP => lycopene (M00097)
* Propanoyl-CoA metabolism, propanoyl-CoA => succinyl-CoA (M00741)
* Assimilatory sulfate reduction, sulfate => H2S (M00176)
* Trans-cinnamate degradation, trans-cinnamate => acetyl-CoA (M00545)
* Cytochrome bc1 complex respiratory unit (M00151)
* Cytochrome c oxidase, prokaryotes (M00155)
* UDP-Glc biosynthesis, Glc => UDP-Glc (M00549)
* Glycine cleavage system (M00621)
* Galactose degradation, Leloir pathway, galactose => alpha-D-glucose-1P (M00632)
* UDP-Gal biosynthesis, Gal => UDP-Gal (M00554)
* Dissimilatory nitrate reduction, nitrate => ammonia (M00530)
* Isoleucine biosynthesis, threonine => 2-oxobutanoate => isoleucine (M00570)
* F-type ATPase, prokaryotes and chloroplasts (M00157)
* Phosphate acetyltransferase-acetate kinase pathway, acetyl-CoA => acetate (M00579)
* Leucine biosynthesis, 2-oxoisovalerate => 2-oxoisocaproate (M00432)
* Fatty acid biosynthesis, initiation (M00082)
* Fatty acid biosynthesis, elongation (M00083)
* CAM (Crassulacean acid metabolism), dark (M00168)
* Pyruvate oxidation, pyruvate => acetyl-CoA (M00307)
* beta-Oxidation (M00087)
* Phosphatidylethanolamine (PE) biosynthesis, PA => PS => PE (M00093)
* Arginine biosynthesis, ornithine => arginine (M00844)
* Siroheme biosynthesis, glutamyl-tRNA => siroheme (M00846)
* dTDP-L-Rha biosynthesis, Glc-1P => dTDP-L-Rha (M00793)
* Glycogen biosynthesis, glucose-1P => glycogen/starch (M00854)
* Lipoic acid biosynthesis, plants and bacteria, octanoyl-ACP => dihydrolipoyl-E2/H (M00881)
* Pyrimidine deoxyribonucleotide biosynthesis, UDP => dTTP (M00938)
* Proline degradation, proline => glutamate (M00970)
* Heme biosynthesis, bacteria, glutamyl-tRNA => coproporphyrin III => heme (M00926)
* UDP-GlcNAc biosynthesis, prokaryotes, Fru-6P => UDP-GlcNAc (M00909)
* Pyridoxal phosphate biosynthesis, R5P + glyceraldehyde-3P + glutamine => pyridoxal-P (M00916)
* UDP-MurNAc biosynthesis, Fru-6P => UDP-MurNAc (M00995)
* GDP-L-Fuc biosynthesis, GDP-Man => GDP-L-Fuc (M01016)
* UDP-GlcA/GalA biosynthesis, UDP-Glc => UDP-GlcA => UDP-GalA (M00999)
* Ergothioneine biosynthesis, bacteria, histidine => ergothioneine (M01062)
* Galactofuranan biosynthesis, decaprenyl phosphate + UDP-GlcNAc (+ dTDP-Rha/UDP-Galf) => GL-5 (M00888)
* Mycolic acid biosynthesis, meromycolic acid + alpha-carboxyacyl-CoA + trehalose => TMM => TDM/mAGP/GMM (M00887)
* UDP-Galf biosynthesis, UDP-Glc => UDP-Galf (M01004)
* Meromycolic acid biosynthesis, initiation and elongation FAS II (KasA) (M00885)
* Methylcitrate cycle (M00982)
* GDP-Man biosynthesis, Fru-6P => GDP-Man (M01000)
* Meromycolic acid biosynthesis, initiation and elongation FAS II (KasA and KasB) (M00886)

## Related pathways
* Glycolysis / Gluconeogenesis; Citrate cycle (TCA cycle); Pentose phosphate pathway; Pentose and glucuronate interconversions; Fructose and mannose metabolism; Galactose metabolism; Ascorbate and aldarate metabolism; Fatty acid biosynthesis; Fatty acid degradation; Steroid biosynthesis; Secondary bile acid biosynthesis; Ubiquinone and other terpenoid-quinone biosynthesis; Oxidative phosphorylation; Arginine biosynthesis; Purine metabolism; Pyrimidine metabolism; Alanine, aspartate and glutamate metabolism; Glycine, serine and threonine metabolism; Monobactam biosynthesis; Cysteine and methionine metabolism; Valine, leucine and isoleucine degradation; Valine, leucine and isoleucine biosynthesis; Lysine biosynthesis; Lysine degradation; Arginine and proline metabolism; Carbapenem biosynthesis; Histidine metabolism; Tyrosine metabolism; Phenylalanine metabolism; Chlorocyclohexane and chlorobenzene degradation; Benzoate degradation; Fluorobenzoate degradation; Tryptophan metabolism; Phenylalanine, tyrosine and tryptophan biosynthesis; Novobiocin biosynthesis; beta-Alanine metabolism; Taurine and hypotaurine metabolism; Selenocompound metabolism; Cyanoamino acid metabolism; D-Amino acid metabolism; Glutathione metabolism; Starch and sucrose metabolism; Other types of O-glycan biosynthesis; Mannose type O-glycan biosynthesis; Amino sugar and nucleotide sugar metabolism; Streptomycin biosynthesis; Polyketide sugar unit biosynthesis; Acarbose and validamycin biosynthesis; Lipopolysaccharide biosynthesis; O-Antigen nucleotide sugar biosynthesis; O-Antigen repeat unit biosynthesis; Exopolysaccharide biosynthesis; Peptidoglycan biosynthesis; Teichoic acid biosynthesis; Glycerolipid metabolism; Inositol phosphate metabolism; Glycerophospholipid metabolism; Lipoarabinomannan (LAM) biosynthesis; Arabinogalactan biosynthesis - Mycobacterium; alpha-Linolenic acid metabolism; Pyruvate metabolism; Dioxin degradation; Xylene degradation; Toluene degradation; Chloroalkane and chloroalkene degradation; Naphthalene degradation; Aminobenzoate degradation; Glyoxylate and dicarboxylate metabolism; Propanoate metabolism; Styrene degradation; Butanoate metabolism; C5-Branched dibasic acid metabolism; One carbon pool by folate; Methane metabolism; Carbon fixation by Calvin cycle; Other carbon fixation pathways; Thiamine metabolism; Riboflavin metabolism; Vitamin B6 metabolism; Nicotinate and nicotinamide metabolism; Pantothenate and CoA biosynthesis; Biotin metabolism; Lipoic acid metabolism; Folate biosynthesis; Porphyrin metabolism; Terpenoid backbone biosynthesis; Limonene degradation; Carotenoid biosynthesis; Pinene, camphor and geraniol degradation; Nitrogen metabolism; Sulfur metabolism; Caprolactam degradation; Degradation of flavonoids; Drug metabolism - other enzymes; Steroid degradation; Biosynthesis of various plant secondary metabolites; Biosynthesis of unsaturated fatty acids; Biosynthesis of siderophore group nonribosomal peptides; Biosynthesis of vancomycin group antibiotics; Biosynthesis of enediyne antibiotics
